Glyoxylate and dicarboxylate metabolism in Lactiplantibacillus plantarum
Subsystem of Lactobacillus plantarum strain DietG20.1.2 (Tjmoutinho/Lactobacillus), a genome-scale metabolic model of Lactiplantibacillus plantarum. It holds 8 reactions and 8 genes.
The model file names no subsystems; reactions are grouped by the subsystem or pathway that their identifiers have in BiGG, VMH, KEGG or MetaCyc, so a group may be only a fragment of its pathway.

reaction | equation | compartment | EC | gene rule | PMID
(R)-Glycerate:NAD+ oxidoreductase | NAD + Glycerate ⇌ NADH + H+ + Tartronate semialdehyde | cytosol | 1.1.1.60 | 1590_._612_._peg_._1904 or 1590_._612_._peg_._1904 | -
(R)-Glycerate:NADP+ oxidoreductase | NADP + Glycerate ⇌ NADPH + H+ + Tartronate semialdehyde | cytosol | 1.1.1.60 | 1590_._612_._peg_._1904 or 1590_._612_._peg_._1904 | -
(R,R)-tartrate hydro-lyase (oxaloacetate-forming) | Tartrate → H2O + Oxaloacetate | cytosol | 4.2.1.32 | 1590_._612_._peg_._1068 or 1590_._612_._peg_._1069 | -
Glycolate:NADP+ oxidoreductase | NADP + Glycolate ⇌ NADPH + Glyoxalate + H+ | cytosol | 1.1.1.26, 1.1.1.79 | 1590_._612_._peg_._2124 and 1590_._612_._peg_._2124 | -
Glycolate:NAD+ oxidoreductase | NAD + Glycolate ⇌ NADH + Glyoxalate + H+ | cytosol | 1.1.1.26, 1.1.1.29, 1.1.99.14 | (1590_._612_._peg_._2124 and 1590_._612_._peg_._2124) or 1590_._612_._peg_._2124 | -
4-hydroxy-2-oxoglutarate glyoxylate-lyase (pyruvate-forming) | 4-Hydroxy-2-oxoglutarate ⇌ Pyruvate + Glyoxalate | cytosol | 4.1.3.16, 4.1.3.42 | (1590_._612_._peg_._2205 and 1590_._612_._peg_._2205) or 1590_._612_._peg_._2205 | -
glycine synthase | NAD + Glycine + Tetrahydrofolate ⇌ NADH + CO2 + NH3 + 5-10-Methylenetetrahydrofolate | cytosol | 1.4.4.2, 1.8.1.4, 2.1.2.10 | 1590_._612_._peg_._2999 or 1590_._612_._peg_._3000 | -
hydroxypyruvate carboxy-lyase (glycolaldehyde-forming) | H+ + Hydroxypyruvate ⇌ CO2 + Glycolaldehyde | cytosol | 4.1.1.40 | 1590_._612_._peg_._3299 | -

Genes: 1590_._612_._peg_._1904, 1590_._612_._peg_._1068, 1590_._612_._peg_._1069, 1590_._612_._peg_._2124, 1590_._612_._peg_._2999, 1590_._612_._peg_._3000, 1590_._612_._peg_._2205, 1590_._612_._peg_._3299